Alanine, aspartate and glutamate metabolism in Laribacter hongkongensis DSM 14985
Subsystem of 1122157.5 (emmamglass/ProbioticsAndWomensHealth), a genome-scale metabolic model of Laribacter hongkongensis DSM 14985. It holds 21 reactions and 33 genes.
The model file names no subsystems; reactions are grouped by the subsystem or pathway that their identifiers have in BiGG, VMH, KEGG or MetaCyc, so a group may be only a fragment of its pathway.
Identifiers like lhk:LHK_01861 are KEGG genes, often of other species, which seem to stand in for this genome's matching genes.

1. (S)-1-Pyrroline-5-Carboxylate:Nadp+ Oxidoreductase (rxn33563_c), EC 1.5.1.12
   1-Pyrroline-5-carboxylate + 2 H2O + NADP <=> NADPH + L-Glutamate + H+  (cytosol)
   Genes: lhk:LHK_01861

2. GOGAT (rxn27889_c), EC 1.4.1.13
   NADP + 2 L-Glutamate <=> 2-Oxoglutarate + NADPH + L-Glutamine + H+  (cytosol)
   Genes: cex:CSE_04160 or lhk:LHK_00719 or rev:HUE57_11660 or lhk:LHK_00718

3. Glutamate Dehydrogenase 2 (rxn27887_c), EC 1.4.1.3, 1.4.1.4
   H2O + NADP + L-Glutamate <=> NADPH + NH3 + 2-Oxoglutarate + H+  (cytosol)
   Genes: cex:CSE_04160 or lhk:LHK_01886 or lhk:LHK_00719 or rev:HUE57_11660 or sacz:AOT14_29160 or lhk:LHK_00718

4. ALT (rxn38029_c), EC 2.6.1.2
   2-Oxoglutarate + L-Alanine <=> Pyruvate + L-Glutamate  (cytosol)
   Genes: lhk:LHK_02491

5. L-Alanine:NAD+ oxidoreductase (deaminating) (rxn00278_c), EC 1.4.1.1
   H2O + NAD + L-Alanine <=> NADH + NH3 + Pyruvate + H+  (cytosol)
   Genes: lhk:LHK_02210

6. Glucosamine--Fructose-6-Phosphate Aminotransferase (Isomerizing) (rxn32371_c), EC 2.6.1.16
   D-fructose-6-phosphate + L-Glutamine <=> D-Glucosamine phosphate + L-Glutamate  (cytosol)
   Genes: got:AXE85_00450 or lhk:LHK_02998 or tas:TASI_0391 or red:roselon_00100 or hbv:ABIV_0873

7. 1-Pyrroline-5-Carboxylate Dehydrogenase (rxn32901_c), EC 1.5.1.12
   2 H2O + NAD + 1-Pyrroline-5-carboxylate <=> NADH + L-Glutamate + H+  (cytosol)
   Genes: lhk:LHK_01861

8. Gaba Transaminase (rxn27867_c), EC 2.6.1.19
   2-Oxoglutarate + GABA <=> L-Glutamate + 4-Oxobutanoate  (cytosol)
   Genes: lhk:LHK_02823 or sbf:JCM31447_25460

9. L-Glutamate:NAD+ oxidoreductase (deaminating) (rxn19827_c), EC 1.4.1.2, 1.4.1.3, 1.4.1.4
   H2O + NAD + L-Glutamate <=> NADH + NH3 + 2-Oxoglutarate + H+  (cytosol)
   Genes: lhk:LHK_01887

10. 2-Oxoglutaramate amidohydrolase (rxn31885_c), EC 3.5.1.-, 3.5.1.111, 3.5.1.3
   2-Oxoglutaramate + H2O <=> NH3 + 2-Oxoglutarate  (cytosol)
   Genes: hgn:E6W36_08880

11. 2-oxoglutarate-glutamate aminotransferase (rxn30355_c), EC 2.6.1.1
   2-Oxoglutarate + L-Aspartate <=> L-Glutamate + Oxaloacetate  (cytosol)
   Genes: lhk:LHK_01340 or tro:trd_A0452

12. Glutamate-Ammonia Ligase (rxn19836_c), EC 6.3.1.2
   ATP + NH3 + L-Glutamate => ADP + Phosphate + L-Glutamine + H+  (cytosol)
   Genes: lhk:LHK_01876

13. GLUN (rxn30680_c), EC 3.5.1.2, 3.5.1.38, 6.3.5.4
   H2O + L-Glutamine => NH3 + L-Glutamate  (cytosol)
   Genes: lhk:LHK_02906 or hht:F506_08165 or haxi:HAALTHF_04080n or lhk:LHK_02908

14. 2-Oxosuccinamate amidohydrolase (rxn24177_c), EC 3.5.1.-, 3.5.1.3
   2-Oxosuccinamate + H2O <=> NH3 + Oxaloacetate  (cytosol)
   Genes: hgn:E6W36_08880

15. Succinate-Semialdehyde Dehydrogenase (Nad(P)+) (rxn32195_c), EC 1.2.1.16, 1.2.1.79
   4-Oxobutanoate + H2O + NADP <=> NADPH + Succinate + 2 H+  (cytosol)
   Genes: lhk:LHK_00670 or lhk:LHK_02822

16. Succinate-semialdehyde dehydrogenase (rxn31894_c), EC 1.2.1.16, 1.2.1.24
   H2O + NAD + 4-Oxobutanoate <=> NADH + Succinate + 2 H+  (cytosol)
   Genes: lhk:LHK_00670 or lhk:LHK_02822

17. ASNN (rxn30618_c), EC 3.5.1.1, 3.5.1.38
   L-Asparagine + H2O => NH3 + L-Aspartate  (cytosol)
   Genes: oan:Oant_0630 or hht:F506_08165 or lhk:LHK_02108

18. ARGSS (rxn27717_c), EC 6.3.4.5
   ATP + L-Aspartate + Citrulline => PPi + AMP + 2 H+ + L-Argininosuccinate  (cytosol)
   Genes: lhk:LHK_02172

19. 2-(Nomega-L-arginino)succinate arginine-lyase (fumarate-forming) (rxn27716_c), EC 4.3.2.1
   L-Argininosuccinate <=> L-Arginine + Fumarate  (cytosol)
   Genes: lhk:LHK_03122

20. L-ASPARTATE-OXIDASE-RXN (rxn32053_c), EC 1.4.3.16, 1.4.3.2
   H2O + O2 + L-Aspartate => NH3 + H2O2 + Oxaloacetate  (cytosol)
   Genes: lhk:LHK_00001

21. Aspartate Racemase (rxn00348_c), EC 5.1.1.13
   L-Aspartate <=> D-Aspartate  (cytosol)
   Genes: lhk:LHK_00054

Genes: lhk:LHK_02906, hht:F506_08165, haxi:HAALTHF_04080n, lhk:LHK_02908, cex:CSE_04160, lhk:LHK_00719, rev:HUE57_11660, lhk:LHK_00718, lhk:LHK_01886, sacz:AOT14_29160, got:AXE85_00450, lhk:LHK_02998, tas:TASI_0391, red:roselon_00100, hbv:ABIV_0873, lhk:LHK_02491, lhk:LHK_03122, lhk:LHK_01861, lhk:LHK_02172, oan:Oant_0630, lhk:LHK_02108, lhk:LHK_00001, lhk:LHK_02210, lhk:LHK_00670, lhk:LHK_02822, hgn:E6W36_08880, lhk:LHK_00054, lhk:LHK_02823, sbf:JCM31447_25460, lhk:LHK_01887, lhk:LHK_01876, lhk:LHK_01340, tro:trd_A0452